Path2Models BMID000000141236: Glucosinolate biosynthesis
Organism: Streptococcus pyogenes serotype M5 (strain Manfredo)
3 reactions and 2 genes.
The model assigns no subsystems; reactions are grouped by the KEGG pathway of their KEGG reaction, so a group may be only a fragment of its pathway. Arrows are two-way because the pipeline did not curate directions.

1. L-Valine:2-oxoglutarate aminotransferase, EC 2.6.1.42, 2.6.1.6
   3-methyl-2-oxobutanoate + L-glutamate ⇌ L-valine zwitterion + 2-oxoglutarate  (intracellular)
   Genes: SpyM51094 or SpyM50332

2. L-Isoleucine:2-oxoglutarate aminotransferase, EC 2.6.1.42, 2.6.1.67
   2-oxoglutarate + L-isoleucine zwitterion ⇌ (S)-3-methyl-2-oxovalerate + L-glutamate  (intracellular)
   Genes: SpyM51094

3. L-Leucine:2-oxoglutarate aminotransferase, EC 2.6.1.42, 2.6.1.6, 2.6.1.67
   4-methyl-2-oxopentanoate + L-glutamate ⇌ L-leucine zwitterion + 2-oxoglutarate  (intracellular)
   Genes: SpyM51094

Genes: SpyM51094, SpyM50332